# Benzoate degradation - Halomonas sp. FeN2
KEGG pathway hafn00362
Organism: Halomonas sp. FeN2 (Prokaryotes > Bacteria > other Gammaproteobacteria > Halomonas)
Genes are placed on KEGG's reference pathway by orthology. The organism may not use every step.
Only part of this genome's gene assignments is listed here.
Class: Metabolism > Xenobiotics biodegradation and metabolism

Catechol ortho-cleavage, catechol => 3-oxoadipate (module M00568, complete in this genome)
1. Catechol => cis,cis-Muconate. Catechol + Oxygen <=> cis,cis-Muconate (R00817, EC 1.13.11.1). Catalysed by catechol 1,2-dioxygenase: catA (KF947_10580), catA (KF947_10610).
2. cis,cis-Muconate <=> (S)-5-Oxo-2,5-dihydrofuran-2-acetate (R06989, EC 5.5.1.1). Catalysed by muconate cycloisomerase: KF947_10620.
3. (S)-5-Oxo-2,5-dihydrofuran-2-acetate <=> 2-Oxo-2,3-dihydrofuran-5-acetate (R06990, EC 5.3.3.4). Catalysed by muconolactone D-isomerase: catC (KF947_10615).
4. 2-Oxo-2,3-dihydrofuran-5-acetate => 3-Oxoadipate. 2-Oxo-2,3-dihydrofuran-5-acetate + H2O <=> 3-Oxoadipate (R02991, EC 3.1.1.24). Catalysed by 3-oxoadipate enol-lactonase / 4-carboxymuconolactone decarboxylase: KF947_10855.

Further reactions
  Benzene-1,2,4-triol => 3-Hydroxy-cis,cis-muconate. Benzene-1,2,4-triol + Oxygen <=> 3-Hydroxy-cis,cis-muconate (R04061, EC 1.13.11.37). Catalysed by hydroxyquinol 1,2-dioxygenase: KF947_00555.
  2-Maleylacetate => 3-Oxoadipate. 3-Oxoadipate + NAD+ <=> 2-Maleylacetate + NADH + H+ (R02988, EC 1.3.1.32). Catalysed by maleylacetate reductase: KF947_00540.
  3-Oxoadipyl-CoA => Succinyl-CoA + Acetyl-CoA. Succinyl-CoA + Acetyl-CoA <=> CoA + 3-Oxoadipyl-CoA (R00829, EC 2.3.1.16, 2.3.1.174). Catalysed by acetyl-CoA acyltransferase: fadA (KF947_02845); 3-oxoadipyl-CoA thiolase: pcaF (KF947_10860).
  3-Oxoadipate => Succinyl-CoA. 3-Oxoadipate + Acetyl-CoA <=> Acetoacetate + Succinyl-CoA (R13360, EC 2.3.1.318). Catalysed by 3-oxoadipate:acetyl-CoA acetyltransferase: KF947_00580, KF947_10645.
  2-Maleylacetate => 3-Oxoadipate. 3-Oxoadipate + NADP+ <=> 2-Maleylacetate + NADPH + H+ (R02989, EC 1.3.1.32). Catalysed by maleylacetate reductase: KF947_00540.
  3,4-Dihydroxybenzoate => 3-Carboxy-cis,cis-muconate. 3,4-Dihydroxybenzoate + Oxygen <=> 3-Carboxy-cis,cis-muconate (R01631, EC 1.13.11.3). Catalysed by protocatechuate 3,4-dioxygenase, alpha subunit: pcaG (KF947_10840); protocatechuate 3,4-dioxygenase, beta subunit: pcaH (KF947_10845).
  3-Carboxy-cis,cis-muconate => 2-Carboxy-2,5-dihydro-5-oxofuran-2-acetate. 2-Carboxy-2,5-dihydro-5-oxofuran-2-acetate <=> 3-Carboxy-cis,cis-muconate (R03307, EC 5.5.1.2). Catalysed by 3-carboxy-cis,cis-muconate cycloisomerase: KF947_10875.
  2-Carboxy-2,5-dihydro-5-oxofuran-2-acetate <=> 2-Oxo-2,3-dihydrofuran-5-acetate. 2-Carboxy-2,5-dihydro-5-oxofuran-2-acetate <=> 2-Oxo-2,3-dihydrofuran-5-acetate + CO2 (R03470, EC 4.1.1.44). Catalysed by 4-carboxymuconolactone decarboxylase: KF947_15490; 3-oxoadipate enol-lactonase / 4-carboxymuconolactone decarboxylase: KF947_10855.
  4-Hydroxybenzoate <=> 3,4-Dihydroxybenzoate. 4-Hydroxybenzoate + Oxygen + NADPH + H+ <=> 3,4-Dihydroxybenzoate + NADP+ + H2O (R01298, EC 1.14.13.2). Catalysed by p-hydroxybenzoate 3-monooxygenase: pobA (KF947_10655).
  4-Hydroxybenzoyl-CoA => 4-Hydroxybenzoate. 4-Hydroxybenzoyl-CoA + H2O <=> 4-Hydroxybenzoate + CoA (R01301, EC 3.1.2.23). Catalysed by 4-hydroxybenzoyl-CoA thioesterase: KF947_18980.
  Pimeloyl-CoA => 6-Carboxyhex-2-enoyl-CoA. Pimeloyl-CoA + NAD+ <=> 6-Carboxyhex-2-enoyl-CoA + NADH + H+ (R05311, EC 1.3.1.62). Catalysed by pimeloyl-CoA dehydrogenase large subunit: KF947_00345; pimeloyl-CoA dehydrogenase small subunit: KF947_00340.
  3-Hydroxypimeloyl-CoA => 3-Oxopimeloyl-CoA. 3-Hydroxypimeloyl-CoA + NAD+ <=> 3-Oxopimeloyl-CoA + NADH + H+ (R05305, EC 1.1.1.35). Catalysed by 3-hydroxyacyl-CoA dehydrogenase / enoyl-CoA hydratase / 3-hydroxybutyryl-CoA epimerase / enoyl-CoA isomerase: fadB (KF947_02850); 3-hydroxyacyl-CoA dehydrogenase: KF947_00350.
  3-Oxopimeloyl-CoA => Glutaryl-CoA. 3-Oxopimeloyl-CoA + CoA <=> Glutaryl-CoA + Acetyl-CoA (R05586, EC 2.3.1.16). Catalysed by acetyl-CoA acyltransferase: fadA.
  Glutaryl-CoA => Crotonoyl-CoA. Glutaryl-CoA + Electron-transferring flavoprotein <=> Crotonoyl-CoA + Reduced electron-transferring flavoprotein + CO2 (R02488, EC 1.3.8.6). Catalysed by glutaryl-CoA dehydrogenase: KF947_15200.
  Crotonoyl-CoA => (S)-3-Hydroxybutanoyl-CoA. (S)-3-Hydroxybutanoyl-CoA <=> Crotonoyl-CoA + H2O (R03026, EC 4.2.1.17). Catalysed by 3-hydroxyacyl-CoA dehydrogenase / enoyl-CoA hydratase / 3-hydroxybutyryl-CoA epimerase / enoyl-CoA isomerase: fadB.
  (S)-3-Hydroxybutanoyl-CoA => Acetoacetyl-CoA. (S)-3-Hydroxybutanoyl-CoA + NADP+ <=> Acetoacetyl-CoA + NADPH + H+ (R01976, EC 1.1.1.157). Catalysed by 3-hydroxybutyryl-CoA dehydrogenase: KF947_00295, KF947_17435.
  Acetoacetyl-CoA => Acetyl-CoA. 2 Acetyl-CoA <=> CoA + Acetoacetyl-CoA (R00238, EC 2.3.1.16, 2.3.1.9). Catalysed by acetyl-CoA C-acetyltransferase: bktB (KF947_02890), KF947_02995, KF947_10730, KF947_13355; acetyl-CoA acyltransferase: fadA.
  Glutaconyl-1-CoA => Crotonoyl-CoA. Glutaconyl-1-CoA <=> Crotonoyl-CoA + CO2 (R03028, EC 1.3.8.6, 7.2.4.5). Catalysed by carboxybiotin decarboxylase: KF947_15360.
  Benzoate => (1R,6S)-1,6-Dihydroxycyclohexa-2,4-diene-1-carboxylate. Benzoate + NADH + H+ + Oxygen <=> (1R,6S)-1,6-Dihydroxycyclohexa-2,4-diene-1-carboxylate + NAD+ (R05621, EC 1.14.12.10). Catalysed by benzoate/toluate 1,2-dioxygenase subunit alpha: KF947_10575, KF947_10605; benzoate/toluate 1,2-dioxygenase subunit beta: benB (KF947_10570), benB (KF947_10600).
  (1R,6S)-1,6-Dihydroxycyclohexa-2,4-diene-1-carboxylate => Catechol. (1R,6S)-1,6-Dihydroxycyclohexa-2,4-diene-1-carboxylate + NAD+ <=> Catechol + NADH + CO2 + H+ (R00813, EC 1.3.1.25). Catalysed by dihydroxycyclohexadiene carboxylate dehydrogenase: KF947_10590.
  Benzoate => (1R,6S)-1,6-Dihydroxycyclohexa-2,4-diene-1-carboxylate. Benzoate + NADPH + H+ + Oxygen <=> (1R,6S)-1,6-Dihydroxycyclohexa-2,4-diene-1-carboxylate + NADP+ (R05622, EC 1.14.12.10). Catalysed by benzoate/toluate 1,2-dioxygenase subunit alpha: KF947_10575, KF947_10605; benzoate/toluate 1,2-dioxygenase subunit beta: benB.

Modules complete in this genome
  Benzoate degradation, benzoate => catechol / methylbenzoate => methylcatechol (M00551)
  Catechol ortho-cleavage, catechol => 3-oxoadipate (M00568)
